One subsystem of SRR9220443.asm1 (Gibbons-Lab/2021_microbiome_course_data), a genome-scale metabolic model of an organism or community that the file does not name: 6 reactions and 4 genes.
The model file names no subsystems; reactions are grouped by the subsystem or pathway that their identifiers have in BiGG, VMH, KEGG or MetaCyc, so a group may be only a fragment of its pathway.

reaction | equation | compartment | EC | gene rule | PMID
N-Acetylneuraminate pyruvate-lyase | N-Acetyl-D-mannosamine + H2O + Phosphoenolpyruvate ⇌ N-Acetylneuraminate + Phosphate | cytosol | 2.5.1.56 | - | -
Murein D,D-carboxypeptidase (murein5p3p) (periplasm) | H2O + Two linked disacharide pentapeptide and tripeptide murein units (uncrosslinked, middle of chain) → D-Alanine + Two linked disacharide tetrapeptide and tripeptide murein units (uncrosslinked, middle of chain) | periplasm | 3.4.16.4 | - | -
Murein polymerizing transglycosylase | 2 Undecaprenyl-diphospho-N-acetylmuramoyl-(N-acetylglucosamine)-L-ala-D-glu-meso-2,6-diaminopimeloyl-D-ala-D-ala [cytosol] → 2 H+ [cytosol] + Two linked disacharide pentapeptide murein units (uncrosslinked, middle of chain) [periplasm] + 2 Undecaprenyl diphosphate [cytosol] | several | - | k141_16_128 or k141_19_44 or k141_24_341 or k141_4_15 or (k141_16_128 and k141_24_341) or (k141_16_128 and k141_4_15) | -
Murein crosslinking transpeptidase 1A:(A2pm->D-ala) (periplasm) | Two linked disacharide pentapeptide murein units (uncrosslinked, middle of chain) → D-Alanine + Two disacharide linked murein units, pentapeptide crosslinked tetrapeptide (A2pm->D-ala) (middle of chain) | periplasm | - | k141_19_44 or k141_24_341 or k141_4_15 | -
Murein L,D-carboxypeptidase (murein5px4p) (periplasm) | H2O + Two disacharide linked murein units, pentapeptide crosslinked tetrapeptide (A2pm->D-ala) (middle of chain) → D-Alanyl-D-alanine + Two disacharide linked murein units, tripeptide crosslinked tetrapeptide (A2pm->D-ala) (middle of chain) | periplasm | 3.4.17.13 | - | -
Murein crosslinking transpeptidase 1B:(A2pm->A2pm) (periplasm) | Two linked disacharide pentapeptide murein units (uncrosslinked, middle of chain) → D-Alanyl-D-alanine + Two disacharide linked murein units, pentapeptide corsslinked tripeptide (A2pm->A2pm) (middle of chain) | periplasm | - | k141_19_44 or k141_24_341 or k141_4_15 | -

Genes: k141_19_44, k141_24_341, k141_4_15, k141_16_128

Subsystem: Murein Biosynthesis